# Cardiolipin Biosynthesis CL(15:0/18:2(9Z,11Z)/21:0/25:0) (SMP0299977)

Organism: Mus musculus
Category: Metabolite Pathway / Metabolic

## Description
Cardiolipin (CL) is an important component of the inner mitochondrial membrane where it constitutes about 20% of the total lipid composition. It is essential for the optimal function of numerous enzymes that are involved in mitochondrial energy metabolism (Wikipedia). Cardiolipin biosynthesis occurs mainly in the mitochondria, but there also exists an alternative synthesis route for CDP-diacylglycerol that takes place in the endoplasmic reticulum. This second route may supplement this pathway. All membrane-localized enzymes are coloured dark green in the image. First, dihydroxyacetone phosphate (or glycerone phosphate) from glycolysis is used by the cytosolic enzyme glycerol-3-phosphate dehydrogenase [NAD(+)] to synthesize sn-glycerol 3-phosphate. Second, the mitochondrial outer membrane enzyme glycerol-3-phosphate acyltransferase esterifies an acyl-group to the sn-1 position of sn-glycerol 3-phosphate to form 1-acyl-sn-glycerol 3-phosphate (lysophosphatidic acid or LPA). Third, the enzyme 1-acyl-sn-glycerol-3-phosphate acyltransferase converts LPA into phosphatidic acid (PA or 1,2-diacyl-sn-glycerol 3-phosphate) by esterifying an acyl-group to the sn-2 position of the glycerol backbone. PA is then transferred to the inner mitochondrial membrane to continue cardiolipin synthesis. Fourth, magnesium-dependent phosphatidate cytidylyltransferase catalyzes the conversion of PA into CDP-diacylglycerol. Fifth, CDP-diacylglycerol--glycerol-3-phosphate 3-phosphatidyltransferase synthesizes phosphatidylglycerophosphate (PGP). Sixth, phosphatidylglycerophosphatase and protein-tyrosine phosphatase dephosphorylates PGP to form phosphatidylglycerol (PG). Last, cardiolipin synthase catalyzes the synthesis of cardiolipin by transferring a phosphatidyl group from a second CDP-diacylglycerol to PG. It requires a divalent metal cation cofactor.

## Reactions among these elements
1. Dihydroxyacetone phosphate + NADH => Glycerol 3-phosphate + NAD; catalyst: Glycerol-3-phosphate dehydrogenase [NAD(+)], cytoplasmic (Gpd1)
2. CDP-DG(15:0/15:0) + Glycerol 3-phosphate => PGP(15:0/15:0) + Cytidine monophosphate; catalyst: CDP-diacylglycerol--glycerol-3-phosphate 3-phosphatidyltransferase, mitochondrial

## Proteins
Glycerol-3-phosphate dehydrogenase [NAD(+)], cytoplasmic (Gpd1, P13707); Glycerol-3-phosphate dehydrogenase [NAD(+)], cytoplasmic (Gpd1, Q5DTS5); 1-Acyl-sn-glycerol-3-phosphate acyltransferase epsilon (Agpat5, Q9D1E8); 1-acyl-sn-glycerol-3-phosphate acyltransferase epsilon (Agpat5, Q8CGN6); Phosphatidate cytidylyltransferase 2 (Cds2, Q99L43); Phosphatidate cytidylyltransferase 2 (Cds2, Q6NSU1); CDP-diacylglycerol--glycerol-3-phosphate 3-phosphatidyltransferase, mitochondrial (Pgs1, Q8BHF7); CDP-diacylglycerol--glycerol-3-phosphate 3-phosphatidyltransferase, mitochondrial (Pgs1, Q8R4R7); Phosphatidylglycerophosphatase and protein-tyrosine phosphatase 1 (Ptpmt1, Q66GT5); Phosphatidylglycerophosphatase and protein-tyrosine phosphatase 1 (Ptpmt1, Q9D622); Glycerol-3-phosphate acyltransferase; Cardiolipin synthase

## Genes in the diagram
Gpam, Crls1

## Metabolites
CDP-DG(15:0/15:0); Coenzyme A; Cytidine monophosphate; Cytidine triphosphate; Dihydroxyacetone phosphate; Glycerol 3-phosphate; Hydrogen Ion; LysoPA(15:0/0:0); NAD; NADH; Oleoyl-CoA; PA(15:0/15:0); PG(16:0/16:0); PGP(15:0/15:0); Phosphate; Pyrophosphate; Tetradecanoyl-CoA ; Water

## References
PMID 3027100, PMID 3755721, PMID 3015943, PMID 1721057, PMID 16682971, PMID 16141072